Transport, ER to ER membrane in Yarrowia lipolytica CLIB122
Subsystem of blankName (SysBioChalmers/Yarrowia_Multifactor), a genome-scale metabolic model of Yarrowia lipolytica CLIB122. It holds 7 reactions.

reaction | equation | compartment | EC | gene rule | PMID
phosphate transport, ER-ER membrane | phosphate [endoplasmic reticulum] -> phosphate [endoplasmic reticulum membrane] | several | - | - | -
lignoceric acid transport, ER membrane-ER | lignoceric acid [endoplasmic reticulum membrane] -> lignoceric acid [endoplasmic reticulum] | several | - | - | -
lignoceric acid transport, ER membrane-ER (reversible) | lignoceric acid [endoplasmic reticulum] -> lignoceric acid [endoplasmic reticulum membrane] | several | - | - | -
cerotic acid transport, ER membrane-ER | cerotic acid [endoplasmic reticulum membrane] -> cerotic acid [endoplasmic reticulum] | several | - | - | -
cerotic acid transport, ER membrane-ER (reversible) | cerotic acid [endoplasmic reticulum] -> cerotic acid [endoplasmic reticulum membrane] | several | - | - | -
ergosterol transport, ER-ER membrane | ergosterol [endoplasmic reticulum] -> ergosterol [endoplasmic reticulum membrane] | several | - | - | -
ergosterol transport, ER-ER membrane (reversible) | ergosterol [endoplasmic reticulum membrane] -> ergosterol [endoplasmic reticulum] | several | - | - | -